One subsystem of tarmodooiiiuuu (hongzhonglu/AlphaGEM), a genome-scale metabolic model of Saccharomyces cerevisiae S288C: 30 reactions.

- phosphatidate (1-16:0, 2-16:1) [erm] <=> phosphatidate (1-16:0, 2-16:1) [mitochondrial membrane]. phosphatidate (1-16:0, 2-16:1) transport, ER membrane-mitochondrial membrane, no gene assigned.
- phosphatidate (1-16:1, 2-16:1) [erm] <=> phosphatidate (1-16:1, 2-16:1) [mitochondrial membrane]. phosphatidate (1-16:1, 2-16:1) transport, ER membrane-mitochondrial membrane, no gene assigned.
- phosphatidate (1-18:0, 2-16:1) [erm] <=> phosphatidate (1-18:0, 2-16:1) [mitochondrial membrane]. phosphatidate (1-18:0, 2-16:1) transport, ER membrane-mitochondrial membrane, no gene assigned.
- phosphatidate (1-18:1, 2-16:1) [erm] <=> phosphatidate (1-18:1, 2-16:1) [mitochondrial membrane]. phosphatidate (1-18:1, 2-16:1) transport, ER membrane-mitochondrial membrane, no gene assigned.
- phosphatidate (1-16:0, 2-18:1) [erm] <=> phosphatidate (1-16:0, 2-18:1) [mitochondrial membrane]. phosphatidate (1-16:0, 2-18:1) transport, ER membrane-mitochondrial membrane, no gene assigned.
- phosphatidate (1-16:1, 2-18:1) [erm] <=> phosphatidate (1-16:1, 2-18:1) [mitochondrial membrane]. phosphatidate (1-16:1, 2-18:1) transport, ER membrane-mitochondrial membrane, no gene assigned.
- phosphatidyl-L-serine (1-16:0, 2-16:1) [erm] <=> phosphatidyl-L-serine (1-16:0, 2-16:1) [mitochondrial membrane]. phosphatidyl-L-serine (1-16:0, 2-16:1) transport, ER membrane-mitochondrial membrane, no gene assigned.
- phosphatidyl-L-serine (1-16:1, 2-16:1) [erm] <=> phosphatidyl-L-serine (1-16:1, 2-16:1) [mitochondrial membrane]. phosphatidyl-L-serine (1-16:1, 2-16:1) transport, ER membrane-mitochondrial membrane, no gene assigned.
- phosphatidyl-L-serine (1-18:0, 2-16:1) [erm] <=> phosphatidyl-L-serine (1-18:0, 2-16:1) [mitochondrial membrane]. phosphatidyl-L-serine (1-18:0, 2-16:1) transport, ER membrane-mitochondrial membrane, no gene assigned.
- phosphatidyl-L-serine (1-18:1, 2-16:1) [erm] <=> phosphatidyl-L-serine (1-18:1, 2-16:1) [mitochondrial membrane]. phosphatidyl-L-serine (1-18:1, 2-16:1) transport, ER membrane-mitochondrial membrane, no gene assigned.
- phosphatidyl-L-serine (1-16:0, 2-18:1) [erm] <=> phosphatidyl-L-serine (1-16:0, 2-18:1) [mitochondrial membrane]. phosphatidyl-L-serine (1-16:0, 2-18:1) transport, ER membrane-mitochondrial membrane, no gene assigned.
- phosphatidyl-L-serine (1-16:1, 2-18:1) [erm] <=> phosphatidyl-L-serine (1-16:1, 2-18:1) [mitochondrial membrane]. phosphatidyl-L-serine (1-16:1, 2-18:1) transport, ER membrane-mitochondrial membrane, no gene assigned.
- phosphatidyl-L-serine (1-18:0, 2-18:1) [erm] <=> phosphatidyl-L-serine (1-18:0, 2-18:1) [mitochondrial membrane]. phosphatidyl-L-serine (1-18:0, 2-18:1) transport, ER membrane-mitochondrial membrane, no gene assigned.
- phosphatidyl-L-serine (1-18:1, 2-18:1) [erm] <=> phosphatidyl-L-serine (1-18:1, 2-18:1) [mitochondrial membrane]. phosphatidyl-L-serine (1-18:1, 2-18:1) transport, ER membrane-mitochondrial membrane, no gene assigned.
- phosphatidylethanolamine (1-16:0, 2-16:1) [mitochondrial membrane] <=> phosphatidylethanolamine (1-16:0, 2-16:1) [erm]. phosphatidylethanolamine (1-16:0, 2-16:1) transport, mitochondrial membrane-ER membrane, no gene assigned.
- phosphatidylethanolamine (1-16:1, 2-16:1) [mitochondrial membrane] <=> phosphatidylethanolamine (1-16:1, 2-16:1) [erm]. phosphatidylethanolamine (1-16:1, 2-16:1) transport, mitochondrial membrane-ER membrane, no gene assigned.
- phosphatidylethanolamine (1-18:0, 2-16:1) [mitochondrial membrane] <=> phosphatidylethanolamine (1-18:0, 2-16:1) [erm]. phosphatidylethanolamine (1-18:0, 2-16:1) transport, mitochondrial membrane-ER membrane, no gene assigned.
- phosphatidylethanolamine (1-18:1, 2-16:1) [mitochondrial membrane] <=> phosphatidylethanolamine (1-18:1, 2-16:1) [erm]. phosphatidylethanolamine (1-18:1, 2-16:1) transport, mitochondrial membrane-ER membrane, no gene assigned.
- phosphatidylethanolamine (1-16:0, 2-18:1) [mitochondrial membrane] <=> phosphatidylethanolamine (1-16:0, 2-18:1) [erm]. phosphatidylethanolamine (1-16:0, 2-18:1) transport, mitochondrial membrane-ER membrane, no gene assigned.
- phosphatidylethanolamine (1-16:1, 2-18:1) [mitochondrial membrane] <=> phosphatidylethanolamine (1-16:1, 2-18:1) [erm]. phosphatidylethanolamine (1-16:1, 2-18:1) transport, mitochondrial membrane-ER membrane, no gene assigned.
- phosphatidylethanolamine (1-18:0, 2-18:1) [mitochondrial membrane] <=> phosphatidylethanolamine (1-18:0, 2-18:1) [erm]. phosphatidylethanolamine (1-18:0, 2-18:1) transport, mitochondrial membrane-ER membrane, no gene assigned.
- phosphatidylethanolamine (1-18:1, 2-18:1) [mitochondrial membrane] <=> phosphatidylethanolamine (1-18:1, 2-18:1) [erm]. phosphatidylethanolamine (1-18:1, 2-18:1) transport, mitochondrial membrane-ER membrane, no gene assigned.
- phosphatidylcholine (1-16:0, 2-16:1) [erm] <=> phosphatidylcholine (1-16:0, 2-16:1) [mitochondrial membrane]. phosphatidylcholine (1-16:0, 2-16:1) transport, ER membrane-mitochondrial membrane, no gene assigned.
- phosphatidylcholine (1-16:1, 2-16:1) [erm] <=> phosphatidylcholine (1-16:1, 2-16:1) [mitochondrial membrane]. phosphatidylcholine (1-16:1, 2-16:1) transport, ER membrane-mitochondrial membrane, no gene assigned.
- phosphatidylcholine (1-18:0, 2-16:1) [erm] <=> phosphatidylcholine (1-18:0, 2-16:1) [mitochondrial membrane]. phosphatidylcholine (1-18:0, 2-16:1) transport, ER membrane-mitochondrial membrane, no gene assigned.
- phosphatidylcholine (1-18:1, 2-16:1) [erm] <=> phosphatidylcholine (1-18:1, 2-16:1) [mitochondrial membrane]. phosphatidylcholine (1-18:1, 2-16:1) transport, ER membrane-mitochondrial membrane, no gene assigned.
- phosphatidylcholine (1-16:0, 2-18:1) [erm] <=> phosphatidylcholine (1-16:0, 2-18:1) [mitochondrial membrane]. phosphatidylcholine (1-16:0, 2-18:1) transport, ER membrane-mitochondrial membrane, no gene assigned.
- phosphatidylcholine (1-16:1, 2-18:1) [erm] <=> phosphatidylcholine (1-16:1, 2-18:1) [mitochondrial membrane]. phosphatidylcholine (1-16:1, 2-18:1) transport, ER membrane-mitochondrial membrane, no gene assigned.
- phosphatidylcholine (1-18:0, 2-18:1) [erm] <=> phosphatidylcholine (1-18:0, 2-18:1) [mitochondrial membrane]. phosphatidylcholine (1-18:0, 2-18:1) transport, ER membrane-mitochondrial membrane, no gene assigned.
- phosphatidylcholine (1-18:1, 2-18:1) [erm] <=> phosphatidylcholine (1-18:1, 2-18:1) [mitochondrial membrane]. phosphatidylcholine (1-18:1, 2-18:1) transport, ER membrane-mitochondrial membrane, no gene assigned.

Subsystem: Transport [erm, mm]